Pathway: Glutathione metabolism - Acinetobacter sp. NCu2D-2
KEGG pathway aciu00480
Organism: Acinetobacter sp. NCu2D-2 (Prokaryotes > Bacteria > other Gammaproteobacteria > Acinetobacter)
Genes are placed on KEGG's reference pathway by orthology. The organism may not use every step.
Class: Metabolism > Metabolism of other amino acids

[Glutathione biosynthesis, glutamate => glutathione (module M00118, complete in this genome)]
1. L-Glutamate => gamma-L-Glutamyl-L-cysteine. ATP + L-Glutamate + L-Cysteine <=> ADP + Orthophosphate + gamma-L-Glutamyl-L-cysteine (R00894, EC 6.3.2.2). Catalysed by glutamate---cysteine ligase: A3K93_13120.
2. gamma-L-Glutamyl-L-cysteine => Glutathione. ATP + gamma-L-Glutamyl-L-cysteine + Glycine <=> ADP + Orthophosphate + Glutathione (R00497, EC 6.3.2.3). Catalysed by glutathione synthase: A3K93_00115.

[Further reactions]
* Glutathione => Glutathione disulfide. Hydrogen peroxide + 2 Glutathione <=> Glutathione disulfide + 2 H2O (R00274, EC 1.11.1.9). Catalysed by glutathione peroxidase: A3K93_07405, A3K93_11860.
* Cys-Gly => Glycine + L-Cysteine. Cys-Gly + H2O <=> L-Cysteine + Glycine (R00899, EC 3.4.11.1, 3.4.11.2). Catalysed by leucyl aminopeptidase: A3K93_11640; aminopeptidase N: A3K93_06950.
* RX + Glutathione => R-S-Glutathione. RX + Glutathione <=> Halide + R-S-Glutathione (R03522, EC 2.5.1.18). Catalysed by glutathione S-transferase: A3K93_07350, A3K93_12020, A3K93_04575.
* R-S-Cysteinylglycine => S-Substituted L-cysteine + Glycine. R-S-Cysteinylglycine + H2O <=> S-Substituted L-cysteine + Glycine (R04951, EC 3.4.11.1, 3.4.11.2). Catalysed by leucyl aminopeptidase: A3K93_11640; aminopeptidase N: A3K93_06950.
* NADP+ => NADPH. Isocitrate + NADP+ <=> 2-Oxoglutarate + CO2 + NADPH + H+ (R00267, EC 1.1.1.42). Catalysed by isocitrate dehydrogenase: A3K93_04500.

[Modules complete in this genome]
* Glutathione biosynthesis, glutamate => glutathione (M00118)
